6C06 (sirno/niche_expansion_data), a genome-scale metabolic model of an organism or community that the file does not name: subsystems with one or two reactions
The model file names no subsystems; reactions are grouped by the subsystem or pathway that their identifiers have in BiGG, VMH, KEGG or MetaCyc, so a group may be only a fragment of its pathway.

Urea cycle and metabolism of amino groups
1. 4-Aminobutyraldehyde:NAD+ oxidoreductase, EC 1.2.1.3
   4-Aminobutanal + H2O + Nicotinamide adenine dinucleotide phosphate -> 4-Aminobutanoate + 2 H+ + Nicotinamide adenine dinucleotide phosphate - reduced  (cytosol)
   Genes: SEED_fig_67572_6_peg_1083

Alternate Carbon, Butanediol Metabolism
1. Acetoin dehydrogenase
   Coenzyme A + Nicotinamide adenine dinucleotide + R Acetoin -> Acetaldehyde + Acetyl-CoA + H+ + Nicotinamide adenine dinucleotide - reduced  (cytosol)
   Genes: SEED_fig_67572_6_peg_1821

Purine metabolism (De novo)
1. Phosphoribosylaminoimidazole carboxylase  ATP dependent
   5-amino-1-(5-phospho-D-ribosyl)imidazole + ATP + CO2 + H2O -> 5-amino-1-(5-phospho-D-ribosyl)imidazole-4-carboxylate + ADP + 2 H+ + Phosphate  (cytosol)
   Genes: SEED_fig_67572_6_peg_1720

IMP Biosynthesis
1. Phosphoribosylaminoimidazole carboxylase, EC 4.1.1.21
   5-amino-1-(5-phospho-D-ribosyl)imidazole + CO2 <-> 5-amino-1-(5-phospho-D-ribosyl)imidazole-4-carboxylate + H+  (cytosol)
   Genes: SEED_fig_67572_6_peg_1719 and SEED_fig_67572_6_peg_1720

Glycerolipid metabolism
1. Alcohol dehydrogenase  glycerol  NADP, EC 1.1.1.72
   D-Glyceraldehyde + H+ + Nicotinamide adenine dinucleotide phosphate - reduced -> Glycerol + Nicotinamide adenine dinucleotide phosphate  (cytosol)
   Genes: SEED_fig_67572_6_peg_191
2. D-Glyceraldehyde dehydrogenase, EC 1.2.1.3
   D-Glyceraldehyde + H2O + Nicotinamide adenine dinucleotide -> (R)-Glycerate + 2 H+ + Nicotinamide adenine dinucleotide - reduced  (cytosol)
   Genes: SEED_fig_67572_6_peg_1083

Purine metabolism
1. Allantoin transport in via proton symport
   Allantoin [extracellular space] + H+ [extracellular space] <-> Allantoin [cytosol] + H+ [cytosol]

ATP-driven transport
1. L-arginine transport via ABC system, EC 3.6.3.21
   ATP [cytosol] + H2O [cytosol] + L-Arginine [extracellular space] -> ADP [cytosol] + L-Arginine [cytosol] + H+ [cytosol] + Phosphate [cytosol]
   Genes: SEED_fig_67572_6_peg_2137 or SEED_fig_67572_6_peg_273 or (SEED_fig_67572_6_peg_1439 and SEED_fig_67572_6_peg_1441)
2. L-lysine transport via ABC system, EC 3.6.3.21
   ATP [cytosol] + H2O [cytosol] + L-Lysine [extracellular space] -> ADP [cytosol] + H+ [cytosol] + L-Lysine [cytosol] + Phosphate [cytosol]
   Genes: SEED_fig_67572_6_peg_1439 and SEED_fig_67572_6_peg_1441

Glycine, serine and threonine metabolism
1. Betaine-aldehyde dehydrogenase, EC 1.2.1.8
   Betaine aldehyde + H2O + Nicotinamide adenine dinucleotide -> Glycine betaine + 2 H+ + Nicotinamide adenine dinucleotide - reduced  (cytosol)
2. Glycine-cleavage complex, EC 1.4.4.2
   Glycine + H+ + Lipoylprotein -> CO2 + S Aminomethyldihydrolipoylprotein  (cytosol)
   Genes: SEED_fig_67572_6_peg_1821

Cellulose Metabolism
1. Cellobiose phosphorylase, EC 2.4.1.20
   Phosphate + Cellobiose <-> D-Glucose 1-phosphate + D-Glucose  (cytosol)
   Genes: SEED_fig_67572_6_peg_1579

Other Amino Acid Metabolism
1. Choline dehydrogenase, EC 1.1.1.1
   Choline + Nicotinamide adenine dinucleotide -> Betaine aldehyde + H+ + Nicotinamide adenine dinucleotide - reduced  (cytosol)
   Genes: SEED_fig_67572_6_peg_2726

Alternate Carbon and Nitrogen source, Amines and Polyamines Metabolism
1. CHOLINE-SULFATASE-RXN, EC 3.1.6.6
   H2O + Choline sulfate -> Choline + H+ + Sulfate  (cytosol)
   Genes: SEED_fig_67572_6_peg_1224

Nucleotide Metabolism
1. CMP deaminase, EC 3.5.4.12
   CMP + H+ + H2O -> Ammonium + UMP  (cytosol)
   Genes: SEED_fig_67572_6_peg_2678
2. 5-Methylcytosine aminohydrolase, EC 3.5.4.1
   H+ + H2O + 5-Methylcytosine <-> Ammonium + Thymine  (cytosol)
   Genes: SEED_fig_67572_6_peg_1864

Pyrimidine metabolism
1. DCMP deaminase, EC 3.5.4.12
   DCMP + H+ + H2O <-> DUMP + Ammonium  (cytosol)
   Genes: SEED_fig_67572_6_peg_2678

Secondary transporters
1. 2-dehydro-3-deoxy-D-gluconate transport via proton symport, reversible
   2-Dehydro-3-deoxy-D-gluconate [extracellular space] + H+ [extracellular space] <-> 2-Dehydro-3-deoxy-D-gluconate [cytosol] + H+ [cytosol]

Folate biosynthesis
1. Dihydroneopterin aldolase
   Dihydroneopterin -> Glycolaldehyde + 2 Amino 4 hydroxy 6 hydroxymethyl 7 8 dihydropteridine  (cytosol)
   Genes: SEED_fig_67572_6_peg_1929
2. Dihydropteroate synthase
   4-Aminobenzoate + 2 Amino 4 hydroxy 6 hydroxymethyl 7 8 dihydropteridine -> Dihydropteroate + H2O  (cytosol)
   Genes: SEED_fig_67572_6_peg_1464

Riboflavin metabolism
1. GTP cyclohydrolase II
   GTP + 3 H2O -> Formate + 2 H+ + Diphosphate + 2 5 Diamino 6 hydroxy 4 5 phosphoribosylamino pyrimidine  (cytosol)
   Genes: SEED_fig_67572_6_peg_1016
2. Diaminohydroxyphosphoribosylaminopyrimidine deaminase
   H+ + H2O + 2 5 Diamino 6 hydroxy 4 5 phosphoribosylamino pyrimidine -> 5-Amino-6-(5'-phosphoribosylamino)uracil + Ammonium  (cytosol)

Methane metabolism
1. Formate dehydrogenase, EC 1.2.1.2
   Formate + Nicotinamide adenine dinucleotide -> CO2 + Nicotinamide adenine dinucleotide - reduced  (cytosol)
   Genes: SEED_fig_67572_6_peg_3196 and SEED_fig_67572_6_peg_3197

Starch and sucrose metabolism
1. Beta-fructofuranosidase
   H2O + Alpha,alpha'-Trehalose 6-phosphate -> D-Fructose + D-Glucose 6-phosphate  (cytosol)
2. Maltose 6  phosphate glucosidase, EC 3.2.1.122
   H2O + Maltose 6'-phosphate -> D-Glucose 6-phosphate + D-Glucose  (cytosol)

Iron uptake and metabolism
1. Flavodoxin reductase (NADPH)
   2 Flavodoxin semi oxidized + Nicotinamide adenine dinucleotide phosphate - reduced -> 2 Flavodoxin reduced + H+ + Nicotinamide adenine dinucleotide phosphate  (cytosol)
   Genes: SEED_fig_67572_6_peg_2739 or SEED_fig_67572_6_peg_881

Central Metabolism
1. Glycerol-3-phosphate dehydrogenase (FAD), EC 1.1.99.5
   Flavin adenine dinucleotide oxidized + Glycerol 3-phosphate -> Dihydroxyacetone phosphate + Flavin adenine dinucleotide reduced  (cytosol)
   Genes: SEED_fig_67572_6_peg_2186
2. Inositol 2-dehydrogenase, EC 1.1.1.18
   Myo-Inositol + Nicotinamide adenine dinucleotide -> H+ + Nicotinamide adenine dinucleotide - reduced + 2-Inosose  (cytosol)
   Genes: SEED_fig_67572_6_peg_2304

Galactose metabolism
1. Galactose 1 phosphate uridylyltransferase, EC 2.7.7.64
   Alpha-D-Galactose 1-phosphate + H+ + UTP <-> Diphosphate + UDPgalactose  (cytosol)

One carbon pool by folate
1. Glycine cleavage complex, EC 2.1.2.10
   5,6,7,8-Tetrahydrofolate + S Aminomethyldihydrolipoylprotein -> 5,10-Methylenetetrahydrofolate + Ammonium + Dihydrolipolprotein  (cytosol)
   Genes: SEED_fig_67572_6_peg_985

Glyoxylate and dicarboxylate metabolism
1. Glyoxylate oxidase
   Glyoxylate + H2O + Nicotinamide adenine dinucleotide -> 2 H+ + Nicotinamide adenine dinucleotide - reduced + Oxalate  (cytosol)
   Genes: SEED_fig_67572_6_peg_1083

Glyoxylate Metabolism
1. Glycerate kinase, EC 2.7.1.31
   ATP + (R)-Glycerate -> 3-Phospho-D-glycerate + ADP + H+  (cytosol)
   Genes: SEED_fig_67572_6_peg_2902

Calvin cycle/Pentose phosphate pathway
1. Glyoxalase I; Ni-dependent, EC 4.4.1.5
   (R)-S-Lactoylglutathione <-> Reduced glutathione + Methylglyoxal  (cytosol)
   Genes: SEED_fig_67572_6_peg_1145

Glutathione metabolism
1. Glutathione peridoxase, EC 1.11.1.9
   2 Reduced glutathione + Hydrogen peroxide -> Oxidized glutathione + 2 H2O  (cytosol)
   Genes: SEED_fig_67572_6_peg_1573

Butanoate metabolism
1. HCO3 equilibration reaction, EC 4.2.1.1
   CO2 + H2O <-> H+ + Bicarbonate  (cytosol)
   Genes: SEED_fig_67572_6_peg_68 (can also be spontaneous)

Fatty acid elongation
1. B-ketoacyl synthetase (palmitate, n-C16:0), EC 2.3.1.85
   Acetyl-CoA + 20 H+ + 7 Malonyl-CoA + 14 Nicotinamide adenine dinucleotide phosphate - reduced -> 7 CO2 + 8 Coenzyme A + 6 H2O + Hexadecanoate (n-C16:0) + 14 Nicotinamide adenine dinucleotide phosphate  (cytosol)
   Genes: SEED_fig_67572_6_peg_3051

Channel-type facilitator
1. Potassium transport out via proton antiport
   Potassium [cytosol] + H+ [extracellular space] -> H+ [cytosol] + Potassium [extracellular space]
   Genes: SEED_fig_67572_6_peg_1197 or SEED_fig_67572_6_peg_1198 or SEED_fig_67572_6_peg_1199 or SEED_fig_67572_6_peg_1201 or SEED_fig_67572_6_peg_1202

Fructose and mannose metabolism
1. Mannose 1 phosphate guanylyltransferase, EC 2.7.7.13
   GTP + H+ + D-Mannose 1-phosphate -> GDP-D-mannose + Diphosphate  (cytosol)
   Genes: SEED_fig_67572_6_peg_1636

Carbohydrates and related molecules
1. Methyl cis aconitase
   2-Methylcitrate <-> Methylisocitrate  (cytosol)
2. Salicin 6 phosphate glucohydrolase, EC 3.2.1.86
   H2O + Salicin 6-phosphate -> D-Glucose 6-phosphate + 2 Hydroxymethyl phenol  (cytosol)

Polyprenyl Metabolism
1. 2C-methyl-D-erythritol 2,4 cyclodiphosphate dehydratase
   2-C-methyl-D-erythritol 2,4-cyclodiphosphate + H+ -> 1-hydroxy-2-methyl-2-(E)-butenyl 4-diphosphate + H2O  (cytosol)
   Genes: SEED_fig_67572_6_peg_209

Mannitol Metabolism
1. Mannitol dehydrogenase (fructose), EC 1.1.1.67
   Nicotinamide adenine dinucleotide + D-Mannitol -> D-Fructose + H+ + Nicotinamide adenine dinucleotide - reduced  (cytosol)
2. Mannitol dehydrogenase, EC 1.1.1.255
   Nicotinamide adenine dinucleotide + D-Mannitol <-> H+ + D-Mannose + Nicotinamide adenine dinucleotide - reduced  (cytosol)

Wood Ljungadhl Pathway
1. 5,10-methylenetetrahydrofolate reductase (Ferredoxin) Electron bifurcating
   H+ + 5,10-Methylenetetrahydrofolate + 2 Nicotinamide adenine dinucleotide - reduced + Ferredoxin (oxidized form 4:2) <-> 5-Methyltetrahydrofolate + 2 Nicotinamide adenine dinucleotide + Ferredoxin (reduced form 4:2)  (cytosol)

Oxidoreduction of electron transfer metabolites
1. NADH dehydrogenase (ubiquinone-8 & 3.5 protons), EC 1.6.5.3
   4.5 H+ [cytosol] + Nicotinamide adenine dinucleotide - reduced [cytosol] + Ubiquinone-8 [cytosol] -> Nicotinamide adenine dinucleotide [cytosol] + Ubiquinol-8 [cytosol] + 3.5 H+ [extracellular space]
   Genes: SEED_fig_67572_6_peg_1197

Redox Metabolism
1. NO
   Nitric oxide + Superoxide anion -> Nitrate  (cytosol)

Biomass and maintenance functions
1. Nucleoside-triphosphatase (ATP), EC 3.6.4.9
   ATP + H2O -> ADP + H+ + Phosphate  (cytosol)
   Genes: SEED_fig_67572_6_peg_1425 or SEED_fig_67572_6_peg_1465 or SEED_fig_67572_6_peg_1869 or SEED_fig_67572_6_peg_324
2. ATP maintenance requirement, EC 3.6.1.15, 3.6.1.3, 3.6.1.5
   ATP + H2O -> ADP + H+ + Phosphate  (cytosol)
   Genes: none (spontaneous)

Nitrite metabolism
1. NTRARz
   Nitrate + Reduced thioredoxin -> H2O + Nitrite + Oxidized thioredoxin  (cytosol)
   Genes: SEED_fig_67572_6_peg_2556

Arabinogalactan biosynthesis
1. Rhamnosyltransferase (LPS O16 antigen biosynthesis)
   DTDP-L-rhamnose + Undecaprenyl diphospho N-acetyl-glucosamine -> DTDP + H+ + Rhamanosyl-N-acetylglucosamyl-undecaprenyl diphosphate  (cytosol)

ORN transport
1. Ornithine transport via ABC system, EC 3.6.3.21
   ATP [cytosol] + H2O [cytosol] + Ornithine [extracellular space] -> ADP [cytosol] + H+ [cytosol] + Ornithine [cytosol] + Phosphate [cytosol]
   Genes: SEED_fig_67572_6_peg_517 or (SEED_fig_67572_6_peg_1439 and SEED_fig_67572_6_peg_1441)

Aromatic Compound degradation
1. P-cresol methylhydroxylase (membrane bound, enzyme)
   H2O + P-Cresol + 2 Periplasmic cytochromes c type oxidized -> 2 H+ + 4-Hydroxy-benzyl alcohol + 2 Periplasmic cytochromes c type - reduced  (periplasm)

Propanoate metabolism
1. Propionyl-CoA carboxylase, EC 6.4.1.3
   ATP + Bicarbonate + Propanoyl-CoA -> ADP + H+ + (S)-Methylmalonyl-CoA + Phosphate  (cytosol)

Respiration
1. Polyphosphate kinase
   ATP + Diphosphate -> ADP + Inorganic triphosphate  (cytosol)
   Genes: SEED_fig_67572_6_peg_57
2. Polyphosphate kinase
   ATP + Phosphate -> ADP + Diphosphate  (cytosol)
   Genes: SEED_fig_67572_6_peg_57

Putative Transporters
1. 3-phenylpropionate transport via proton symport, reversible
   H+ [extracellular space] + Phenylpropanoate [extracellular space] <-> H+ [cytosol] + Phenylpropanoate [cytosol]
   Genes: SEED_fig_67572_6_peg_2247

Vitamin B6 metabolism
1. Pyridoxine oxidase, EC 1.4.3.5
   O2 + Pyridoxine -> Hydrogen peroxide + Pyridoxal  (cytosol)
   Genes: SEED_fig_67572_6_peg_413

Pyridoxine Metabolism
1. Pyridoxal oxidase, EC 1.4.3.5
   2 Hydrogen peroxide + Pyridoxamine -> 2 H2O + Ammonium + 0.5 O2 + Pyridoxal  (cytosol)
   Genes: SEED_fig_67572_6_peg_413

Raffinose Metabolism
1. Raffinose hydrolyzing enzyme, EC 3.2.1.26
   H2O + Raffinose -> D-Fructose + Melibiose  (cytosol)
   Genes: SEED_fig_67572_6_peg_1423

Alternate Carbon source
1. Raffinose hydrolase, EC 3.2.1.26
   H2O + Raffinose -> D-Fructose + Melibiose  (periplasm)
   Genes: SEED_fig_67572_6_peg_1423

PEP-dependent transporter
1. D-sorbitol transport via PEP:Pyr PTS
   Phosphoenolpyruvate [cytosol] + D-Sorbitol [extracellular space] -> Pyruvate [cytosol] + D-Sorbitol 6-phosphate [cytosol]
   Genes: SEED_fig_67572_6_peg_729 and SEED_fig_67572_6_peg_730

Phosphate and sulfur
1. Sulfite reductase  NADPH2, EC 1.8.1.2
   4 H+ + 3 Nicotinamide adenine dinucleotide phosphate - reduced + Sulfite -> 3 H2O + Hydrogen sulfide + 3 Nicotinamide adenine dinucleotide phosphate  (cytosol)
   Genes: SEED_fig_67572_6_peg_2619

Cofactor and Prosthetic Group Metabolism
1. Hydrogen peroxide reductase (thioredoxin), EC 1.11.1.16
   Hydrogen peroxide + Reduced thioredoxin -> 2 H2O + Oxidized thioredoxin  (cytosol)
   Genes: SEED_fig_67572_6_peg_1305 or SEED_fig_67572_6_peg_2528 or (SEED_fig_67572_6_peg_1046 and SEED_fig_67572_6_peg_1305) or (SEED_fig_67572_6_peg_1305 and SEED_fig_67572_6_peg_640)

Glycine, serine, alanine, and threonine metabolism
1. L-allo-Threonine Aldolase, EC 4.1.2.5
   L-Allo-threonine -> Acetaldehyde + Glycine  (cytosol)
   Genes: SEED_fig_67572_6_peg_1011
2. Threonine aldolase, EC 4.1.2.5
   L-Threonine -> Acetaldehyde + Glycine  (cytosol)
   Genes: SEED_fig_67572_6_peg_1011

Thiamine metabolism
1. Thiaminase, EC 3.5.99.2
   H2O + Thiamin -> 4-Amino-5-hydroxymethyl-2-methylpyrimidine + 4-Methyl-5-(2-hydroxyethyl)-thiazole + H+  (cytosol)
   Genes: SEED_fig_67572_6_peg_2931

Tryptophan metabolism
1. Tryptophan transaminase, EC 2.6.1.27
   2-Oxoglutarate + L-Tryptophan <-> L-Glutamate + Indolepyruvate  (cytosol)
   Genes: SEED_fig_67572_6_peg_2989